# Phosphotransferase system (PTS) - Halomonas sp. A40-4
KEGG pathway hspe02060
Organism: Halomonas sp. A40-4 (Prokaryotes > Bacteria > other Gammaproteobacteria > Halomonas)
Derived from the reference map by orthology, which does not show that the pathway is active here.
Only part of this genome's gene assignments is listed here.
Class: Environmental Information Processing > Membrane transport

Interactions and regulation (reference wiring, genes placed by orthology)
Key: -> activation, -| inhibition, => induced expression, =| repressed expression, --- binding, -+- dissociation, ..> indirect effect, -/- lost interaction, ... state change.
pfkB is linked to beta-D-Fructose 1,6-bisphosphate (relation type not given)

Genes
pfkB (IT895_07300): 1-phosphofructokinase [K00882; EC 2.7.1.56]
ptsP (IT895_07305): multiphosphoryl transfer protein [K23993; EC 2.7.3.9, 2.7.1.202]
